output_orthofinder_from_HS (PaulineGHG/aucomana): folate transformations II
Organism: an organism or community that the file does not name
8 reactions and 7 genes.

1. 5,10-methenyltetrahydrofolate synthetase
   a (6S)-5-formyltetrahydrofolate + ATP → a 5,10-methenyltetrahydrofolate + ADP + phosphate  (cytosol)
   Genes: SF2897

2. methylenetetrahydrofolate dehydrogenase/methenyltetrahydrofolate cyclohydrolase
   a 5,10-methenyltetrahydrofolate + H2O ⇌ an N10-formyltetrahydrofolate + H+  (cytosol)
   Genes: SF0460

3. methylenetetrahydrofolate dehydrogenase/methenyltetrahydrofolate cyclohydrolase
   a 5,10-methylenetetrahydrofolate + NADP+ ⇌ a 5,10-methenyltetrahydrofolate + NADPH  (cytosol)
   Genes: SF0460

4. methionine synthase
   L-homocysteine + a 5-methyltetrahydrofolate → L-methionine + a tetrahydrofolate  (cytosol)
   Genes: SF4085

5. glycine cleavage system H protein
   glycine + a tetrahydrofolate + NAD+ ⇌ a 5,10-methylenetetrahydrofolate + ammonium + CO2 + NADH  (cytosol)
   Genes: SF2890

6. serine hydroxymethyltransferase
   L-serine + a tetrahydrofolate ⇌ a 5,10-methylenetetrahydrofolate + glycine + H2O  (cytosol)
   Genes: SF2598

7. thymidylate synthase
   a 5,10-methylenetetrahydrofolate + dUMP → dTMP + a 7,8-dihydrofolate  (cytosol)
   Genes: SF2837

8. dihydrofolate reductase
   a 7,8-dihydrofolate + NADPH + H+ → a tetrahydrofolate + NADP+  (cytosol)
   Genes: SF0045

Genes: SF2897, SF0045, SF2890, SF2598, SF4085, SF0460, SF2837